model_Enovogranatense_leaf (Grupo-de-Diseno-de-Productos-y-Procesos/GEMs-E.-novogranatense): Teichoic acid biosynthesis
Organism: an organism or community that the file does not name
3 reactions and 1 gene.
The model file names no subsystems; reactions are grouped by the subsystem or pathway that their identifiers have in BiGG, VMH, KEGG or MetaCyc, so a group may be only a fragment of its pathway.

1. trans-hexaprenyltranstransferase, EC 2.5.1.30, 2.5.1.-
   Isopentenyldiphosphate + all-trans-Hexaprenyl diphosphate ⇌ PPi + H+ + all-trans-Heptaprenyl diphosphate  (d0)
   Genes: KAJ8755680.1
   Rhea 20839; KEGG R05612; MetaNetX MNXR100621

2. trans-hexaprenyltranstransferase, EC 2.5.1.30, 2.5.1.-
   Isopentenyldiphosphate + all-trans-Hexaprenyl diphosphate ⇌ PPi + H+ + all-trans-Heptaprenyl diphosphate  (m0)
   Genes: KAJ8755680.1
   Rhea 20839; KEGG R05612; MetaNetX MNXR100621

3. trans-hexaprenyltranstransferase, EC 2.5.1.30, 2.5.1.-
   Isopentenyldiphosphate + all-trans-Hexaprenyl diphosphate ⇌ PPi + H+ + all-trans-Heptaprenyl diphosphate  (r0)
   Genes: KAJ8755680.1
   Rhea 20839; KEGG R05612; MetaNetX MNXR100621